One subsystem of Eggerthella_lenta_DSM15644 (turnbaughlab/2022_Elenta_metabolicReconstructions), a genome-scale metabolic model of Eggerthella lenta: 12 reactions and 24 genes.

- 5-amino-1-(5-phospho-D-ribosyl)imidazole-4-carboxylate + H+ -> 5-amino-1-(5-phospho-D-ribosyl)imidazole + CO2 in the cytosol. 5aizc decarboxylase, encoded by ((Eggerthella_lenta_DSM15644.CDS.1897 or Eggerthella_lenta_DSM15644.CDS.1897_CDS) and unknown gene) or (Eggerthella_lenta_DSM15644.CDS.1897 or Eggerthella_lenta_DSM15644.CDS.1897_CDS).
- 5-Hydroxyisourate + H2O <-> 5-Hydroxy-2-oxo-4-ureido-2,5-dihydro-1H-imidazole-5-carboxylate + H+ in the cytosol. 5-Hydroxyisourate amidohydrolase, encoded by Eggerthella_lenta_DSM15644.CDS.1545 or Eggerthella_lenta_DSM15644.CDS.1545_CDS.
- Adenosine + H2O -> Adenine + D-ribose in the cytosol. adenosine hydrolase (EC 3.2.2.1, 3.2.2.7, 3.2.2.8), encoded by Eggerthella_lenta_DSM15644.CDS.50 or Eggerthella_lenta_DSM15644.CDS.463_CDS or Eggerthella_lenta_DSM15644.CDS.463 or Eggerthella_lenta_DSM15644.CDS.50_CDS.
- 2-deoxyadenosine + phosphate <-> 2-Deoxy-D-ribose 1-phosphate + Adenine in the cytosol. Purine-Nucleoside Phosphorylase (Deoxyadenosine) (EC 2.4.2.1), encoded by Eggerthella_lenta_DSM15644.CDS.798_CDS or Eggerthella_lenta_DSM15644.CDS.798.
- Deoxyguanosine + phosphate <-> 2-Deoxy-D-ribose 1-phosphate + Guanine in the cytosol. Purine-Nucleoside Phosphorylase (Deoxyguanosine) (EC 2.4.2.1, 2.4.2.4), encoded by Eggerthella_lenta_DSM15644.CDS.798_CDS or Eggerthella_lenta_DSM15644.CDS.798.
- Deoxyinosine + phosphate <-> 2-Deoxy-D-ribose 1-phosphate + Hypoxanthine in the cytosol. Purine-Nucleoside Phosphorylase (Deoxyinosine) (EC 2.4.2.1, 2.4.2.4), encoded by Eggerthella_lenta_DSM15644.CDS.798_CDS or Eggerthella_lenta_DSM15644.CDS.798.
- Inosine + phosphate <-> Hypoxanthine + alpha-D-Ribose 1-phosphate in the cytosol. Purine-Nucleoside Phosphorylase (Inosine) (EC 2.4.2.1, 2.4.2.15), encoded by Eggerthella_lenta_DSM15644.CDS.798_CDS or Eggerthella_lenta_DSM15644.CDS.798.
- Guanosine + phosphate <-> Guanine + alpha-D-Ribose 1-phosphate in the cytosol. Purine-Nucleoside Phosphorylase (Guanosine) (EC 2.4.2.1, 2.4.2.15), encoded by Eggerthella_lenta_DSM15644.CDS.798_CDS or Eggerthella_lenta_DSM15644.CDS.798.
- H2O + IMP -> Inosine + phosphate in the cytosol. 5-Nucleotidase (IMP) (EC 3.1.3.5, 3.1.3.99), encoded by Eggerthella_lenta_DSM15644.CDS.2010 or Eggerthella_lenta_DSM15644.CDS.2010_CDS.
- 5-Ureido-4-imidazole carboxylate + H2O + 2 H+ <-> 4-Amino-5-imidazolecarboxylic acid + CO2 + Ammonium in the cytosol. 5-Ureido-4-imidazole carboxylate hydrolase, encoded by Eggerthella_lenta_DSM15644.CDS.2676_CDS or Eggerthella_lenta_DSM15644.CDS.2676 or Eggerthella_lenta_DSM15644.CDS.2569 or Eggerthella_lenta_DSM15644.CDS.1238 or Eggerthella_lenta_DSM15644.CDS.2684_CDS or Eggerthella_lenta_DSM15644.CDS.2569_CDS or Eggerthella_lenta_DSM15644.CDS.1238_CDS or Eggerthella_lenta_DSM15644.CDS.2684.
- H2O + Ureidoglycine <-> Ammonium + (-)-Ureidoglycolate in the cytosol. Ureidoglycine aminohydrolase, encoded by Eggerthella_lenta_DSM15644.CDS.2676 or Eggerthella_lenta_DSM15644.CDS.1238 or Eggerthella_lenta_DSM15644.CDS.2569 or Eggerthella_lenta_DSM15644.CDS.2676_CDS or Eggerthella_lenta_DSM15644.CDS.2684_CDS or Eggerthella_lenta_DSM15644.CDS.1238_CDS or Eggerthella_lenta_DSM15644.CDS.2684 or Eggerthella_lenta_DSM15644.CDS.2569_CDS.
- 5-Phospho-alpha-D-ribose 1-diphosphate + Xanthine -> Diphosphate + Xanthosine 5-phosphate in the cytosol. xanthine phosphoribosyltransferase (EC 2.4.2.22, 2.4.2.8), encoded by (Eggerthella_lenta_DSM15644.CDS.2231 or Eggerthella_lenta_DSM15644.CDS.2231_CDS) or (Eggerthella_lenta_DSM15644.CDS.1406_CDS or Eggerthella_lenta_DSM15644.CDS.1406).

Subsystem: Purine catabolism